Protein assembly in Homo sapiens
Subsystem of blankName (saracardoso/Metabolic_Models), a genome-scale metabolic model of Homo sapiens. It holds 24 reactions and 13 genes.

- 1827 ATP + 13 glycyl-tRNA(gly) + 1828 H2O + 63 L-alanyl-tRNA(ala) + 27 L-arginyl-tRNA(arg) + 17 L-asparaginyl-tRNA(asn) + 36 L-aspartyl-tRNA(asp) + 35 L-cysteinyl-tRNA(cys) + 20 L-glutaminyl-tRNA(gln) + 62 L-glutamyl-tRNA(glu) + 16 L-histidyl-tRNA(his) + 9 L-isoleucyl-tRNA(ile) + 64 L-leucyl-tRNA(leu) + 60 L-lysyl-tRNA(lys) + 7 L-methionyl-tRNA(met) + 35 L-phenylalanyl-tRNA(phe) + 24 L-prolyl-tRNA(pro) + 28 L-seryl-tRNA(ser) + 29 L-threonyl-tRNA(thr) + 2 L-tryptophanyl-tRNA(trp) + 19 L-tyrosyl-tRNA(tyr) + 43 L-valyl-tRNA(val) -> 1827 ADP + albumin + 2425 H+ + 1827 Pi + 63 tRNA(ala) + 27 tRNA(arg) + 17 tRNA(asn) + 36 tRNA(asp) + 35 tRNA(cys) + 20 tRNA(gln) + 62 tRNA(glu) + 13 tRNA(gly) + 16 tRNA(his) + 9 tRNA(ile) + 64 tRNA(leu) + 60 tRNA(lys) + 7 tRNA(met) + 35 tRNA(phe) + 24 tRNA(pro) + 28 tRNA(ser) + 29 tRNA(thr) + 2 tRNA(trp) + 19 tRNA(tyr) + 43 tRNA(val) in the cytosol. MAR05151, encoded by ALB. Closed in the default model.
- 1269 ATP + 16 glycyl-tRNA(gly) + 1270 H2O + 34 L-alanyl-tRNA(ala) + 16 L-arginyl-tRNA(arg) + 19 L-asparaginyl-tRNA(asn) + 25 L-aspartyl-tRNA(asp) + 3 L-cysteinyl-tRNA(cys) + 17 L-glutaminyl-tRNA(gln) + 29 L-glutamyl-tRNA(glu) + 9 L-histidyl-tRNA(his) + 20 L-isoleucyl-tRNA(ile) + 59 L-leucyl-tRNA(leu) + 26 L-lysyl-tRNA(lys) + 14 L-methionyl-tRNA(met) + 25 L-phenylalanyl-tRNA(phe) + 16 L-prolyl-tRNA(pro) + 30 L-seryl-tRNA(ser) + 29 L-threonyl-tRNA(thr) + 3 L-tryptophanyl-tRNA(trp) + 9 L-tyrosyl-tRNA(tyr) + 24 L-valyl-tRNA(val) -> 1269 ADP + antichymotrypsin + 1680 H+ + 1269 Pi + 34 tRNA(ala) + 16 tRNA(arg) + 19 tRNA(asn) + 25 tRNA(asp) + 3 tRNA(cys) + 17 tRNA(gln) + 29 tRNA(glu) + 16 tRNA(gly) + 9 tRNA(his) + 20 tRNA(ile) + 59 tRNA(leu) + 26 tRNA(lys) + 14 tRNA(met) + 25 tRNA(phe) + 16 tRNA(pro) + 30 tRNA(ser) + 29 tRNA(thr) + 3 tRNA(trp) + 9 tRNA(tyr) + 24 tRNA(val) in the cytosol. MAR05152, encoded by SERPINA3. Closed in the default model.
- 1254 ATP + 24 glycyl-tRNA(gly) + 1255 H2O + 26 L-alanyl-tRNA(ala) + 7 L-arginyl-tRNA(arg) + 19 L-asparaginyl-tRNA(asn) + 24 L-aspartyl-tRNA(asp) + 3 L-cysteinyl-tRNA(cys) + 18 L-glutaminyl-tRNA(gln) + 32 L-glutamyl-tRNA(glu) + 13 L-histidyl-tRNA(his) + 20 L-isoleucyl-tRNA(ile) + 51 L-leucyl-tRNA(leu) + 34 L-lysyl-tRNA(lys) + 10 L-methionyl-tRNA(met) + 27 L-phenylalanyl-tRNA(phe) + 19 L-prolyl-tRNA(pro) + 25 L-seryl-tRNA(ser) + 30 L-threonyl-tRNA(thr) + 3 L-tryptophanyl-tRNA(trp) + 6 L-tyrosyl-tRNA(tyr) + 27 L-valyl-tRNA(val) -> 1254 ADP + antitrypsin + 1657 H+ + 1254 Pi + 26 tRNA(ala) + 7 tRNA(arg) + 19 tRNA(asn) + 24 tRNA(asp) + 3 tRNA(cys) + 18 tRNA(gln) + 32 tRNA(glu) + 24 tRNA(gly) + 13 tRNA(his) + 20 tRNA(ile) + 51 tRNA(leu) + 34 tRNA(lys) + 10 tRNA(met) + 27 tRNA(phe) + 19 tRNA(pro) + 25 tRNA(ser) + 30 tRNA(thr) + 3 tRNA(trp) + 6 tRNA(tyr) + 27 tRNA(val) in the cytosol. MAR05153, encoded by SERPINA1.
- 13683 ATP + 207 glycyl-tRNA(gly) + 13684 H2O + 275 L-alanyl-tRNA(ala) + 150 L-arginyl-tRNA(arg) + 247 L-asparaginyl-tRNA(asn) + 233 L-aspartyl-tRNA(asp) + 25 L-cysteinyl-tRNA(cys) + 230 L-glutaminyl-tRNA(gln) + 298 L-glutamyl-tRNA(glu) + 115 L-histidyl-tRNA(his) + 285 L-isoleucyl-tRNA(ile) + 533 L-leucyl-tRNA(leu) + 357 L-lysyl-tRNA(lys) + 79 L-methionyl-tRNA(met) + 224 L-phenylalanyl-tRNA(phe) + 171 L-prolyl-tRNA(pro) + 392 L-seryl-tRNA(ser) + 300 L-threonyl-tRNA(thr) + 37 L-tryptophanyl-tRNA(trp) + 151 L-tyrosyl-tRNA(tyr) + 252 L-valyl-tRNA(val) -> 13683 ADP + apoB100 + 18220 H+ + 13683 Pi + 275 tRNA(ala) + 150 tRNA(arg) + 247 tRNA(asn) + 233 tRNA(asp) + 25 tRNA(cys) + 230 tRNA(gln) + 298 tRNA(glu) + 207 tRNA(gly) + 115 tRNA(his) + 285 tRNA(ile) + 533 tRNA(leu) + 357 tRNA(lys) + 79 tRNA(met) + 224 tRNA(phe) + 171 tRNA(pro) + 392 tRNA(ser) + 300 tRNA(thr) + 37 tRNA(trp) + 151 tRNA(tyr) + 252 tRNA(val) in the cytosol. MAR05154, encoded by APOB. Closed in the default model.
- 372 ATP + 6 glycyl-tRNA(gly) + 373 H2O + 11 L-alanyl-tRNA(ala) + 9 L-arginyl-tRNA(arg) + L-asparaginyl-tRNA(asn) + 8 L-aspartyl-tRNA(asp) + 2 L-cysteinyl-tRNA(cys) + 7 L-glutaminyl-tRNA(gln) + 5 L-glutamyl-tRNA(glu) + L-histidyl-tRNA(his) + 4 L-isoleucyl-tRNA(ile) + 20 L-leucyl-tRNA(leu) + 4 L-lysyl-tRNA(lys) + 5 L-methionyl-tRNA(met) + 3 L-phenylalanyl-tRNA(phe) + 9 L-prolyl-tRNA(pro) + 8 L-seryl-tRNA(ser) + 6 L-threonyl-tRNA(thr) + 4 L-tyrosyl-tRNA(tyr) + 11 L-valyl-tRNA(val) -> 372 ADP + apo-[ACP] + 496 H+ + 372 Pi + 11 tRNA(ala) + 9 tRNA(arg) + tRNA(asn) + 8 tRNA(asp) + 2 tRNA(cys) + 7 tRNA(gln) + 5 tRNA(glu) + 6 tRNA(gly) + tRNA(his) + 4 tRNA(ile) + 20 tRNA(leu) + 4 tRNA(lys) + 5 tRNA(met) + 3 tRNA(phe) + 9 tRNA(pro) + 8 tRNA(ser) + 6 tRNA(thr) + 4 tRNA(tyr) + 11 tRNA(val) in the cytosol. MAR05155, no gene assigned. Closed in the default model.
- 261 ATP + 3 glycyl-tRNA(gly) + 262 H2O + 3 L-alanyl-tRNA(ala) + L-arginyl-tRNA(arg) + L-asparaginyl-tRNA(asn) + 13 L-aspartyl-tRNA(asp) + L-cysteinyl-tRNA(cys) + 3 L-glutaminyl-tRNA(gln) + 9 L-glutamyl-tRNA(glu) + L-histidyl-tRNA(his) + 8 L-isoleucyl-tRNA(ile) + 10 L-leucyl-tRNA(leu) + 7 L-lysyl-tRNA(lys) + 5 L-methionyl-tRNA(met) + 3 L-phenylalanyl-tRNA(phe) + 5 L-prolyl-tRNA(pro) + 3 L-seryl-tRNA(ser) + L-threonyl-tRNA(thr) + 4 L-tyrosyl-tRNA(tyr) + 6 L-valyl-tRNA(val) -> 261 ADP + 334 H+ + mitoApo-[ACP] + 261 Pi + 3 tRNA(ala) + tRNA(arg) + tRNA(asn) + 13 tRNA(asp) + tRNA(cys) + 3 tRNA(gln) + 9 tRNA(glu) + 3 tRNA(gly) + tRNA(his) + 8 tRNA(ile) + 10 tRNA(leu) + 7 tRNA(lys) + 5 tRNA(met) + 3 tRNA(phe) + 5 tRNA(pro) + 3 tRNA(ser) + tRNA(thr) + 4 tRNA(tyr) + 6 tRNA(val) in the cytosol. MAR05156, no gene assigned. Closed in the default model.
- 249 ATP + 3 glycyl-tRNA(gly) + 250 H2O + 5 L-alanyl-tRNA(ala) + 4 L-arginyl-tRNA(arg) + L-asparaginyl-tRNA(asn) + 4 L-aspartyl-tRNA(asp) + 3 L-glutaminyl-tRNA(gln) + 8 L-glutamyl-tRNA(glu) + 4 L-isoleucyl-tRNA(ile) + 12 L-leucyl-tRNA(leu) + 9 L-lysyl-tRNA(lys) + 2 L-methionyl-tRNA(met) + 4 L-phenylalanyl-tRNA(phe) + 4 L-prolyl-tRNA(pro) + 9 L-seryl-tRNA(ser) + 3 L-threonyl-tRNA(thr) + L-tryptophanyl-tRNA(trp) + 7 L-valyl-tRNA(val) -> 249 ADP + apoC1 + 333 H+ + 249 Pi + 5 tRNA(ala) + 4 tRNA(arg) + tRNA(asn) + 4 tRNA(asp) + 3 tRNA(gln) + 8 tRNA(glu) + 3 tRNA(gly) + 4 tRNA(ile) + 12 tRNA(leu) + 9 tRNA(lys) + 2 tRNA(met) + 4 tRNA(phe) + 4 tRNA(pro) + 9 tRNA(ser) + 3 tRNA(thr) + tRNA(trp) + 7 tRNA(val) in the cytosol. MAR05157, encoded by APOC1.
- 303 ATP + 5 glycyl-tRNA(gly) + 304 H2O + 7 L-alanyl-tRNA(ala) + 2 L-arginyl-tRNA(arg) + L-asparaginyl-tRNA(asn) + 4 L-aspartyl-tRNA(asp) + 8 L-glutaminyl-tRNA(gln) + 8 L-glutamyl-tRNA(glu) + L-isoleucyl-tRNA(ile) + 15 L-leucyl-tRNA(leu) + 6 L-lysyl-tRNA(lys) + 3 L-methionyl-tRNA(met) + 4 L-phenylalanyl-tRNA(phe) + 5 L-prolyl-tRNA(pro) + 9 L-seryl-tRNA(ser) + 10 L-threonyl-tRNA(thr) + L-tryptophanyl-tRNA(trp) + 5 L-tyrosyl-tRNA(tyr) + 7 L-valyl-tRNA(val) -> 303 ADP + apoC2 + 400 H+ + 303 Pi + 7 tRNA(ala) + 2 tRNA(arg) + tRNA(asn) + 4 tRNA(asp) + 8 tRNA(gln) + 8 tRNA(glu) + 5 tRNA(gly) + tRNA(ile) + 15 tRNA(leu) + 6 tRNA(lys) + 3 tRNA(met) + 4 tRNA(phe) + 5 tRNA(pro) + 9 tRNA(ser) + 10 tRNA(thr) + tRNA(trp) + 5 tRNA(tyr) + 7 tRNA(val) in the cytosol. MAR05158, encoded by APOC2. Closed in the default model.
- 297 ATP + 3 glycyl-tRNA(gly) + 298 H2O + 15 L-alanyl-tRNA(ala) + 4 L-arginyl-tRNA(arg) + 7 L-aspartyl-tRNA(asp) + 6 L-glutaminyl-tRNA(gln) + 5 L-glutamyl-tRNA(glu) + L-histidyl-tRNA(his) + 11 L-leucyl-tRNA(leu) + 6 L-lysyl-tRNA(lys) + 3 L-methionyl-tRNA(met) + 4 L-phenylalanyl-tRNA(phe) + 3 L-prolyl-tRNA(pro) + 12 L-seryl-tRNA(ser) + 5 L-threonyl-tRNA(thr) + 3 L-tryptophanyl-tRNA(trp) + 2 L-tyrosyl-tRNA(tyr) + 9 L-valyl-tRNA(val) -> 297 ADP + apoC3 + 394 H+ + 297 Pi + 15 tRNA(ala) + 4 tRNA(arg) + 7 tRNA(asp) + 6 tRNA(gln) + 5 tRNA(glu) + 3 tRNA(gly) + tRNA(his) + 11 tRNA(leu) + 6 tRNA(lys) + 3 tRNA(met) + 4 tRNA(phe) + 3 tRNA(pro) + 12 tRNA(ser) + 5 tRNA(thr) + 3 tRNA(trp) + 2 tRNA(tyr) + 9 tRNA(val) in the cytosol. MAR05159, encoded by APOC3. Closed in the default model.
- 8022 ATP + 262 glycyl-tRNA(gly) + 8023 H2O + 134 L-alanyl-tRNA(ala) + 134 L-arginyl-tRNA(arg) + 138 L-asparaginyl-tRNA(asn) + 176 L-aspartyl-tRNA(asp) + 48 L-cysteinyl-tRNA(cys) + 110 L-glutaminyl-tRNA(gln) + 186 L-glutamyl-tRNA(glu) + 62 L-histidyl-tRNA(his) + 104 L-isoleucyl-tRNA(ile) + 166 L-leucyl-tRNA(leu) + 154 L-lysyl-tRNA(lys) + 48 L-methionyl-tRNA(met) + 98 L-phenylalanyl-tRNA(phe) + 114 L-prolyl-tRNA(pro) + 278 L-seryl-tRNA(ser) + 182 L-threonyl-tRNA(thr) + 60 L-tryptophanyl-tRNA(trp) + 98 L-tyrosyl-tRNA(tyr) + 122 L-valyl-tRNA(val) -> 8022 ADP + fibrinogen + 10622 H+ + 8022 Pi + 134 tRNA(ala) + 134 tRNA(arg) + 138 tRNA(asn) + 176 tRNA(asp) + 48 tRNA(cys) + 110 tRNA(gln) + 186 tRNA(glu) + 262 tRNA(gly) + 62 tRNA(his) + 104 tRNA(ile) + 166 tRNA(leu) + 154 tRNA(lys) + 48 tRNA(met) + 98 tRNA(phe) + 114 tRNA(pro) + 278 tRNA(ser) + 182 tRNA(thr) + 60 tRNA(trp) + 98 tRNA(tyr) + 122 tRNA(val) in the cytosol. MAR05160, encoded by FGA. Closed in the default model.
- 1218 ATP + 31 glycyl-tRNA(gly) + 1219 H2O + 30 L-alanyl-tRNA(ala) + 9 L-arginyl-tRNA(arg) + 21 L-asparaginyl-tRNA(asn) + 25 L-aspartyl-tRNA(asp) + 12 L-cysteinyl-tRNA(cys) + 17 L-glutaminyl-tRNA(gln) + 25 L-glutamyl-tRNA(glu) + 13 L-histidyl-tRNA(his) + 18 L-isoleucyl-tRNA(ile) + 31 L-leucyl-tRNA(leu) + 35 L-lysyl-tRNA(lys) + 5 L-methionyl-tRNA(met) + 8 L-phenylalanyl-tRNA(phe) + 21 L-prolyl-tRNA(pro) + 18 L-seryl-tRNA(ser) + 22 L-threonyl-tRNA(thr) + 8 L-tryptophanyl-tRNA(trp) + 21 L-tyrosyl-tRNA(tyr) + 36 L-valyl-tRNA(val) -> 1218 ADP + 1618 H+ + haptoglobin + 1218 Pi + 30 tRNA(ala) + 9 tRNA(arg) + 21 tRNA(asn) + 25 tRNA(asp) + 12 tRNA(cys) + 17 tRNA(gln) + 25 tRNA(glu) + 31 tRNA(gly) + 13 tRNA(his) + 18 tRNA(ile) + 31 tRNA(leu) + 35 tRNA(lys) + 5 tRNA(met) + 8 tRNA(phe) + 21 tRNA(pro) + 18 tRNA(ser) + 22 tRNA(thr) + 8 tRNA(trp) + 21 tRNA(tyr) + 36 tRNA(val) in the cytosol. MAR05161, no gene assigned. Closed in the default model.
- 2430 ATP + 62 glycyl-tRNA(gly) + 2431 H2O + 37 L-alanyl-tRNA(ala) + 42 L-arginyl-tRNA(arg) + 40 L-asparaginyl-tRNA(asn) + 36 L-aspartyl-tRNA(asp) + 48 L-cysteinyl-tRNA(cys) + 31 L-glutaminyl-tRNA(gln) + 56 L-glutamyl-tRNA(glu) + 24 L-histidyl-tRNA(his) + 22 L-isoleucyl-tRNA(ile) + 48 L-leucyl-tRNA(leu) + 49 L-lysyl-tRNA(lys) + 11 L-methionyl-tRNA(met) + 21 L-phenylalanyl-tRNA(phe) + 69 L-prolyl-tRNA(pro) + 56 L-seryl-tRNA(ser) + 61 L-threonyl-tRNA(thr) + 19 L-tryptophanyl-tRNA(trp) + 30 L-tyrosyl-tRNA(tyr) + 48 L-valyl-tRNA(val) -> 2430 ADP + 3239 H+ + 2430 Pi + plasminogen + 37 tRNA(ala) + 42 tRNA(arg) + 40 tRNA(asn) + 36 tRNA(asp) + 48 tRNA(cys) + 31 tRNA(gln) + 56 tRNA(glu) + 62 tRNA(gly) + 24 tRNA(his) + 22 tRNA(ile) + 48 tRNA(leu) + 49 tRNA(lys) + 11 tRNA(met) + 21 tRNA(phe) + 69 tRNA(pro) + 56 tRNA(ser) + 61 tRNA(thr) + 19 tRNA(trp) + 30 tRNA(tyr) + 48 tRNA(val) in the cytosol. MAR05162, encoded by PLG. Closed in the default model.
- 1866 ATP + 49 glycyl-tRNA(gly) + 1867 H2O + 42 L-alanyl-tRNA(ala) + 44 L-arginyl-tRNA(arg) + 25 L-asparaginyl-tRNA(asn) + 35 L-aspartyl-tRNA(asp) + 26 L-cysteinyl-tRNA(cys) + 26 L-glutaminyl-tRNA(gln) + 51 L-glutamyl-tRNA(glu) + 13 L-histidyl-tRNA(his) + 22 L-isoleucyl-tRNA(ile) + 51 L-leucyl-tRNA(leu) + 29 L-lysyl-tRNA(lys) + 9 L-methionyl-tRNA(met) + 21 L-phenylalanyl-tRNA(phe) + 33 L-prolyl-tRNA(pro) + 38 L-seryl-tRNA(ser) + 36 L-threonyl-tRNA(thr) + 14 L-tryptophanyl-tRNA(trp) + 21 L-tyrosyl-tRNA(tyr) + 37 L-valyl-tRNA(val) -> 1866 ADP + 2475 H+ + 1866 Pi + prothrombin + 42 tRNA(ala) + 44 tRNA(arg) + 25 tRNA(asn) + 35 tRNA(asp) + 26 tRNA(cys) + 26 tRNA(gln) + 51 tRNA(glu) + 49 tRNA(gly) + 13 tRNA(his) + 22 tRNA(ile) + 51 tRNA(leu) + 29 tRNA(lys) + 9 tRNA(met) + 21 tRNA(phe) + 33 tRNA(pro) + 38 tRNA(ser) + 36 tRNA(thr) + 14 tRNA(trp) + 21 tRNA(tyr) + 37 tRNA(val) in the cytosol. MAR05163, encoded by F2.
- 2094 ATP + 52 glycyl-tRNA(gly) + 2095 H2O + 61 L-alanyl-tRNA(ala) + 27 L-arginyl-tRNA(arg) + 34 L-asparaginyl-tRNA(asn) + 45 L-aspartyl-tRNA(asp) + 40 L-cysteinyl-tRNA(cys) + 17 L-glutaminyl-tRNA(gln) + 42 L-glutamyl-tRNA(glu) + 19 L-histidyl-tRNA(his) + 15 L-isoleucyl-tRNA(ile) + 65 L-leucyl-tRNA(leu) + 58 L-lysyl-tRNA(lys) + 10 L-methionyl-tRNA(met) + 28 L-phenylalanyl-tRNA(phe) + 32 L-prolyl-tRNA(pro) + 41 L-seryl-tRNA(ser) + 30 L-threonyl-tRNA(thr) + 8 L-tryptophanyl-tRNA(trp) + 26 L-tyrosyl-tRNA(tyr) + 48 L-valyl-tRNA(val) -> MAM00186c + 2094 ADP + 2790 H+ + 2094 Pi + 61 tRNA(ala) + 27 tRNA(arg) + 34 tRNA(asn) + 45 tRNA(asp) + 40 tRNA(cys) + 17 tRNA(gln) + 42 tRNA(glu) + 52 tRNA(gly) + 19 tRNA(his) + 15 tRNA(ile) + 65 tRNA(leu) + 58 tRNA(lys) + 10 tRNA(met) + 28 tRNA(phe) + 32 tRNA(pro) + 41 tRNA(ser) + 30 tRNA(thr) + 8 tRNA(trp) + 26 tRNA(tyr) + 48 tRNA(val) in the cytosol. MAR05164, encoded by TFRC.
- 951 ATP + 18 glycyl-tRNA(gly) + 952 H2O + 39 L-alanyl-tRNA(ala) + 34 L-arginyl-tRNA(arg) + L-asparaginyl-tRNA(asn) + 11 L-aspartyl-tRNA(asp) + 2 L-cysteinyl-tRNA(cys) + 32 L-glutaminyl-tRNA(gln) + 40 L-glutamyl-tRNA(glu) + 2 L-histidyl-tRNA(his) + 2 L-isoleucyl-tRNA(ile) + 41 L-leucyl-tRNA(leu) + 13 L-lysyl-tRNA(lys) + 8 L-methionyl-tRNA(met) + 4 L-phenylalanyl-tRNA(phe) + 8 L-prolyl-tRNA(pro) + 14 L-seryl-tRNA(ser) + 12 L-threonyl-tRNA(thr) + 8 L-tryptophanyl-tRNA(trp) + 4 L-tyrosyl-tRNA(tyr) + 24 L-valyl-tRNA(val) -> 951 ADP + apoE + 1264 H+ + 951 Pi + 39 tRNA(ala) + 34 tRNA(arg) + tRNA(asn) + 11 tRNA(asp) + 2 tRNA(cys) + 32 tRNA(gln) + 40 tRNA(glu) + 18 tRNA(gly) + 2 tRNA(his) + 2 tRNA(ile) + 41 tRNA(leu) + 13 tRNA(lys) + 8 tRNA(met) + 4 tRNA(phe) + 8 tRNA(pro) + 14 tRNA(ser) + 12 tRNA(thr) + 8 tRNA(trp) + 4 tRNA(tyr) + 24 tRNA(val) in the cytosol. MAR05165, encoded by APOE.
- 801 ATP + 11 glycyl-tRNA(gly) + 802 H2O + 23 L-alanyl-tRNA(ala) + 17 L-arginyl-tRNA(arg) + 5 L-asparaginyl-tRNA(asn) + 16 L-aspartyl-tRNA(asp) + 19 L-glutaminyl-tRNA(gln) + 30 L-glutamyl-tRNA(glu) + 6 L-histidyl-tRNA(his) + 41 L-leucyl-tRNA(leu) + 22 L-lysyl-tRNA(lys) + 4 L-methionyl-tRNA(met) + 8 L-phenylalanyl-tRNA(phe) + 10 L-prolyl-tRNA(pro) + 16 L-seryl-tRNA(ser) + 12 L-threonyl-tRNA(thr) + 5 L-tryptophanyl-tRNA(trp) + 7 L-tyrosyl-tRNA(tyr) + 15 L-valyl-tRNA(val) -> 801 ADP + apoA1 + 1061 H+ + 801 Pi + 23 tRNA(ala) + 17 tRNA(arg) + 5 tRNA(asn) + 16 tRNA(asp) + 19 tRNA(gln) + 30 tRNA(glu) + 11 tRNA(gly) + 6 tRNA(his) + 41 tRNA(leu) + 22 tRNA(lys) + 4 tRNA(met) + 8 tRNA(phe) + 10 tRNA(pro) + 16 tRNA(ser) + 12 tRNA(thr) + 5 tRNA(trp) + 7 tRNA(tyr) + 15 tRNA(val) in the cytosol. MAR05166 (EC 3.4.24.19), encoded by BMP1.
- 315 ATP + 5 glycyl-tRNA(gly) + 316 H2O + 8 L-alanyl-tRNA(ala) + 3 L-asparaginyl-tRNA(asn) + 7 L-aspartyl-tRNA(asp) + 5 L-cysteinyl-tRNA(cys) + 5 L-glutaminyl-tRNA(gln) + 10 L-glutamyl-tRNA(glu) + L-histidyl-tRNA(his) + 4 L-isoleucyl-tRNA(ile) + 6 L-leucyl-tRNA(leu) + 12 L-lysyl-tRNA(lys) + 3 L-methionyl-tRNA(met) + 9 L-phenylalanyl-tRNA(phe) + 3 L-prolyl-tRNA(pro) + 7 L-seryl-tRNA(ser) + 4 L-threonyl-tRNA(thr) + L-tryptophanyl-tRNA(trp) + L-tyrosyl-tRNA(tyr) + 11 L-valyl-tRNA(val) -> 315 ADP + 415 H+ + 315 Pi + thioredoxin + 8 tRNA(ala) + 3 tRNA(asn) + 7 tRNA(asp) + 5 tRNA(cys) + 5 tRNA(gln) + 10 tRNA(glu) + 5 tRNA(gly) + tRNA(his) + 4 tRNA(ile) + 6 tRNA(leu) + 12 tRNA(lys) + 3 tRNA(met) + 9 tRNA(phe) + 3 tRNA(pro) + 7 tRNA(ser) + 4 tRNA(thr) + tRNA(trp) + tRNA(tyr) + 11 tRNA(val) in the cytosol. MAR05167, no gene assigned. PMID 14702039, 15164053, 16097034, 1874447, 1998498, 2176490, 2785919, 3170595. Closed in the default model.
- 498 ATP + 10 glycyl-tRNA(gly) + 499 H2O + 11 L-alanyl-tRNA(ala) + 9 L-arginyl-tRNA(arg) + 4 L-asparaginyl-tRNA(asn) + 12 L-aspartyl-tRNA(asp) + 3 L-cysteinyl-tRNA(cys) + 10 L-glutaminyl-tRNA(gln) + 6 L-glutamyl-tRNA(glu) + 3 L-histidyl-tRNA(his) + 9 L-isoleucyl-tRNA(ile) + 15 L-leucyl-tRNA(leu) + 11 L-lysyl-tRNA(lys) + 4 L-methionyl-tRNA(met) + 6 L-phenylalanyl-tRNA(phe) + 12 L-prolyl-tRNA(pro) + 8 L-seryl-tRNA(ser) + 12 L-threonyl-tRNA(thr) + 2 L-tryptophanyl-tRNA(trp) + 2 L-tyrosyl-tRNA(tyr) + 17 L-valyl-tRNA(val) -> 498 ADP + 666 H+ + mitothioredoxin + 498 Pi + 11 tRNA(ala) + 9 tRNA(arg) + 4 tRNA(asn) + 12 tRNA(asp) + 3 tRNA(cys) + 10 tRNA(gln) + 6 tRNA(glu) + 10 tRNA(gly) + 3 tRNA(his) + 9 tRNA(ile) + 15 tRNA(leu) + 11 tRNA(lys) + 4 tRNA(met) + 6 tRNA(phe) + 12 tRNA(pro) + 8 tRNA(ser) + 12 tRNA(thr) + 2 tRNA(trp) + 2 tRNA(tyr) + 17 tRNA(val) in the cytosol. MAR05168, no gene assigned. PMID 10591208, 12032145, 12080052, 15461802, 15489334, 16195549. Closed in the default model.
- 855 ATP + 21 glycyl-tRNA(gly) + 856 H2O + 21 L-alanyl-tRNA(ala) + 20 L-arginyl-tRNA(arg) + 11 L-asparaginyl-tRNA(asn) + 10 L-aspartyl-tRNA(asp) + 5 L-cysteinyl-tRNA(cys) + 17 L-glutaminyl-tRNA(gln) + 22 L-glutamyl-tRNA(glu) + 6 L-histidyl-tRNA(his) + 10 L-isoleucyl-tRNA(ile) + 31 L-leucyl-tRNA(leu) + 19 L-lysyl-tRNA(lys) + 12 L-methionyl-tRNA(met) + 6 L-phenylalanyl-tRNA(phe) + 12 L-prolyl-tRNA(pro) + 20 L-seryl-tRNA(ser) + 12 L-threonyl-tRNA(thr) + 5 L-tryptophanyl-tRNA(trp) + 4 L-tyrosyl-tRNA(tyr) + 21 L-valyl-tRNA(val) -> 855 ADP + 1147 H+ + 855 Pi + STAR + 21 tRNA(ala) + 20 tRNA(arg) + 11 tRNA(asn) + 10 tRNA(asp) + 5 tRNA(cys) + 17 tRNA(gln) + 22 tRNA(glu) + 21 tRNA(gly) + 6 tRNA(his) + 10 tRNA(ile) + 31 tRNA(leu) + 19 tRNA(lys) + 12 tRNA(met) + 6 tRNA(phe) + 12 tRNA(pro) + 20 tRNA(ser) + 12 tRNA(thr) + 5 tRNA(trp) + 4 tRNA(tyr) + 21 tRNA(val) in the cytosol. MAR05169, no gene assigned. Closed in the default model.
- 579 ATP + 13 glycyl-tRNA(gly) + 580 H2O + 10 L-alanyl-tRNA(ala) + 4 L-arginyl-tRNA(arg) + 3 L-asparaginyl-tRNA(asn) + 9 L-aspartyl-tRNA(asp) + 8 L-cysteinyl-tRNA(cys) + 4 L-glutaminyl-tRNA(gln) + 11 L-glutamyl-tRNA(glu) + 3 L-histidyl-tRNA(his) + 12 L-isoleucyl-tRNA(ile) + 28 L-leucyl-tRNA(leu) + 11 L-lysyl-tRNA(lys) + 4 L-methionyl-tRNA(met) + 5 L-phenylalanyl-tRNA(phe) + 19 L-prolyl-tRNA(pro) + 20 L-seryl-tRNA(ser) + 10 L-threonyl-tRNA(thr) + 3 L-tryptophanyl-tRNA(trp) + 4 L-tyrosyl-tRNA(tyr) + 12 L-valyl-tRNA(val) -> 579 ADP + GM2A + 767 H+ + 579 Pi + 10 tRNA(ala) + 4 tRNA(arg) + 3 tRNA(asn) + 9 tRNA(asp) + 8 tRNA(cys) + 4 tRNA(gln) + 11 tRNA(glu) + 13 tRNA(gly) + 3 tRNA(his) + 12 tRNA(ile) + 28 tRNA(leu) + 11 tRNA(lys) + 4 tRNA(met) + 5 tRNA(phe) + 19 tRNA(pro) + 20 tRNA(ser) + 10 tRNA(thr) + 3 tRNA(trp) + 4 tRNA(tyr) + 12 tRNA(val) in the cytosol. MAR05170, no gene assigned. Closed in the default model.
- 975 ATP + 28 glycyl-tRNA(gly) + 976 H2O + 38 L-alanyl-tRNA(ala) + 23 L-arginyl-tRNA(arg) + 5 L-asparaginyl-tRNA(asn) + 14 L-aspartyl-tRNA(asp) + 6 L-cysteinyl-tRNA(cys) + 7 L-glutaminyl-tRNA(gln) + 15 L-glutamyl-tRNA(glu) + 10 L-histidyl-tRNA(his) + 6 L-isoleucyl-tRNA(ile) + 37 L-leucyl-tRNA(leu) + 14 L-lysyl-tRNA(lys) + 14 L-methionyl-tRNA(met) + 10 L-phenylalanyl-tRNA(phe) + 26 L-prolyl-tRNA(pro) + 25 L-seryl-tRNA(ser) + 10 L-threonyl-tRNA(thr) + 3 L-tryptophanyl-tRNA(trp) + 14 L-tyrosyl-tRNA(tyr) + 20 L-valyl-tRNA(val) -> 975 ADP + apocytochrome-C + 1308 H+ + 975 Pi + 38 tRNA(ala) + 23 tRNA(arg) + 5 tRNA(asn) + 14 tRNA(asp) + 6 tRNA(cys) + 7 tRNA(gln) + 15 tRNA(glu) + 28 tRNA(gly) + 10 tRNA(his) + 6 tRNA(ile) + 37 tRNA(leu) + 14 tRNA(lys) + 14 tRNA(met) + 10 tRNA(phe) + 26 tRNA(pro) + 25 tRNA(ser) + 10 tRNA(thr) + 3 tRNA(trp) + 14 tRNA(tyr) + 20 tRNA(val) in the cytosol. MAR05171, no gene assigned. Closed in the default model.
- 1050 ATP + 18 glycyl-tRNA(gly) + 1051 H2O + 22 L-alanyl-tRNA(ala) + 12 L-arginyl-tRNA(arg) + 12 L-asparaginyl-tRNA(asn) + 26 L-aspartyl-tRNA(asp) + 6 L-cysteinyl-tRNA(cys) + 14 L-glutaminyl-tRNA(gln) + 15 L-glutamyl-tRNA(glu) + 9 L-histidyl-tRNA(his) + 12 L-isoleucyl-tRNA(ile) + 39 L-leucyl-tRNA(leu) + 18 L-lysyl-tRNA(lys) + 8 L-methionyl-tRNA(met) + 20 L-phenylalanyl-tRNA(phe) + 15 L-prolyl-tRNA(pro) + 31 L-seryl-tRNA(ser) + 25 L-threonyl-tRNA(thr) + 7 L-tryptophanyl-tRNA(trp) + 13 L-tyrosyl-tRNA(tyr) + 28 L-valyl-tRNA(val) -> 1050 ADP + glycogenin + 1389 H+ + 1050 Pi + 22 tRNA(ala) + 12 tRNA(arg) + 12 tRNA(asn) + 26 tRNA(asp) + 6 tRNA(cys) + 14 tRNA(gln) + 15 tRNA(glu) + 18 tRNA(gly) + 9 tRNA(his) + 12 tRNA(ile) + 39 tRNA(leu) + 18 tRNA(lys) + 8 tRNA(met) + 20 tRNA(phe) + 15 tRNA(pro) + 31 tRNA(ser) + 25 tRNA(thr) + 7 tRNA(trp) + 13 tRNA(tyr) + 28 tRNA(val) in the cytosol. MAR05172, no gene assigned. PMID 10395894, 10721716, 15489334, 8602861, 8661012. Closed in the default model.
- 1425 ATP + 32 glycyl-tRNA(gly) + 1426 H2O + 34 L-alanyl-tRNA(ala) + 22 L-arginyl-tRNA(arg) + 20 L-asparaginyl-tRNA(asn) + 22 L-aspartyl-tRNA(asp) + 10 L-cysteinyl-tRNA(cys) + 13 L-glutaminyl-tRNA(gln) + 31 L-glutamyl-tRNA(glu) + 16 L-histidyl-tRNA(his) + 25 L-isoleucyl-tRNA(ile) + 38 L-leucyl-tRNA(leu) + 35 L-lysyl-tRNA(lys) + 7 L-methionyl-tRNA(met) + 21 L-phenylalanyl-tRNA(phe) + 20 L-prolyl-tRNA(pro) + 43 L-seryl-tRNA(ser) + 25 L-threonyl-tRNA(thr) + 9 L-tryptophanyl-tRNA(trp) + 17 L-tyrosyl-tRNA(tyr) + 35 L-valyl-tRNA(val) -> 1425 ADP + 1904 H+ + LPL + 1425 Pi + 34 tRNA(ala) + 22 tRNA(arg) + 20 tRNA(asn) + 22 tRNA(asp) + 10 tRNA(cys) + 13 tRNA(gln) + 31 tRNA(glu) + 32 tRNA(gly) + 16 tRNA(his) + 25 tRNA(ile) + 38 tRNA(leu) + 35 tRNA(lys) + 7 tRNA(met) + 21 tRNA(phe) + 20 tRNA(pro) + 43 tRNA(ser) + 25 tRNA(thr) + 9 tRNA(trp) + 17 tRNA(tyr) + 35 tRNA(val) in the cytosol. MAR05174, no gene assigned. Closed in the default model.
- 0.6 alanine + 0.377 arginine + 0.2881 asparagine + 0.359 aspartate + 0.145 cysteine + 0.386 glutamate + 0.322 glutamine + 0.538 glycine + 0.143 histidine + 0.324 isoleucine + 0.564 leucine + 0.57 lysine + 0.138 methionine + 0.219 phenylalanine + 0.313 proline + 0.43 serine + 0.386 threonine + 0.044 tryptophan + 0.182 tyrosine + 0.416 valine -> [protein] in the cytosol. PROTEIN_BS, no gene assigned.